Benzoate degradation in Leptospira borgpetersenii
Subsystem of 174.80 (emmamglass/PATHGENN), a genome-scale metabolic model of Leptospira borgpetersenii. It holds 5 reactions and 6 genes.
The model file names no subsystems; reactions are grouped by the subsystem or pathway that their identifiers have in BiGG, VMH, KEGG or MetaCyc, so a group may be only a fragment of its pathway.
Identifiers like cbw:RR42_s3042 are KEGG genes, often of other species, which seem to stand in for this genome's matching genes.

- 3-Hydroxypimelyl-CoA + NAD <-> 3-Ketopimelyl-CoA + NADH + H+ in the cytosol. 3-hydroxypimeloyl-CoA:NAD+ oxidoreductase (EC 1.1.1.259), encoded by cbw:RR42_s3042 or vcp:H9L18_12175.
- CoA + 3-Ketopimelyl-CoA <-> Acetyl-CoA + Glutaryl-CoA in the cytosol. dicarboxylate 3oxoacyl-coa thiolase (c7:0) (EC 2.3.1.-), encoded by lbj:LBJ_1020.
- 2-Hydroxymuconic semialdehyde + H2O -> Formate + H+ + Oxopent-4-enoate in the cytosol. 2-Hydroxymuconate-Semialdehyde Formylhydrolase (EC 3.7.1.9), encoded by masw:AM586_18645.
- 4-Carboxymuconolactone + H+ -> 3-oxoadipate-enol-lactone + CO2 in the cytosol. 4-Carboxymuconolactone carboxy-lyase (EC 4.1.1.44), encoded by fad:CDH04_06500.
- 3-oxoadipate-enol-lactone + H2O <-> 3-Oxoadipate + H+ in the cytosol. 4-Carboxymethylbut-3-en-4-olide enol-lactonohydrolase (EC 3.1.1.24), encoded by pmy:Pmen_1295.

Genes: cbw:RR42_s3042, vcp:H9L18_12175, masw:AM586_18645, lbj:LBJ_1020, fad:CDH04_06500, pmy:Pmen_1295